Pathway: Aminoacyl-tRNA biosynthesis - Mycobacteroides abscessus subsp. massiliense GO 06
KEGG pathway mmv00970
Organism: Mycobacteroides abscessus subsp. massiliense GO 06 (Prokaryotes > Bacteria > Actinomycetota > Mycobacteroides)
Genes are placed on KEGG's reference pathway by orthology. The organism may not use every step.
Class: Genetic Information Processing > Translation

Reactions
L-Asparaginyl-tRNA(Asn) => L-Aspartyl-tRNA(Asn). L-Asparaginyl-tRNA(Asn) + L-Glutamate + Orthophosphate + ADP <=> L-Aspartyl-tRNA(Asn) + L-Glutamine + ATP + H2O (R04212, EC 6.3.5.6). Catalysed by aspartyl-tRNA(Asn)/glutamyl-tRNA(Gln) amidotransferase subunit A: MYCMA_2453, MYCMA_2564.
Glutaminyl-tRNA => L-Glutamyl-tRNA(Gln). Glutaminyl-tRNA + L-Glutamate + Orthophosphate + ADP <=> L-Glutamyl-tRNA(Gln) + L-Glutamine + ATP + H2O (R03905, EC 6.3.5.7). Catalysed by aspartyl-tRNA(Asn)/glutamyl-tRNA(Gln) amidotransferase subunit A: MYCMA_2453, MYCMA_2564.
L-Glutamate => L-Glutamyl-tRNA(Glu). tRNA(Glu) + L-Glutamate + ATP <=> L-Glutamyl-tRNA(Glu) + Diphosphate + AMP (R05578, EC 6.1.1.17). Catalysed by glutamyl-tRNA synthetase: MYCMA_0148, MYCMA_1816.

Other genes on the map
MYCMA_0012: tRNA-Ala [K14218]
MYCMA_0584: tRNA-Ala [K14218]
MYCMA_1898: tRNA-Ala [K14218]
MYCMA_0134: tRNA-Arg [K14219]
MYCMA_0538: tRNA-Arg [K14219]
MYCMA_0762: tRNA-Arg [K14219]
MYCMA_0850: tRNA-Arg [K14219]
MYCMA_0934: tRNA-Asn [K14220]
MYCMA_0410: tRNA-Asp [K14221]
MYCMA_1254: tRNA-Cys [K14222]
MYCMA_1616: tRNA-Cys [K14222]
MYCMA_0612: tRNA-Gln [K14223]
MYCMA_1815: tRNA-Gln [K14223]
MYCMA_0409: tRNA-Glu [K14224]
MYCMA_06625: tRNA-Glu [K14224]
MYCMA_0866: tRNA-Gly [K14225]
MYCMA_1615: tRNA-Gly [K14225]
MYCMA_2395: tRNA-Gly [K14225]
MYCMA_0840: tRNA-His [K14226]
MYCMA_0011: tRNA-Ile [K14227]
MYCMA_0026: tRNA-Leu [K14228]
MYCMA_0624: tRNA-Leu [K14228]
MYCMA_0811: tRNA-Leu [K14228]
MYCMA_1098: tRNA-Leu [K14228]
MYCMA_1421: tRNA-Leu [K14228]
MYCMA_0408: tRNA-Lys [K14229]
MYCMA_0838: tRNA-Lys [K14229]
MYCMA_10240: tRNA-Met [K14230]
MYCMA_1924: tRNA-Met [K14230]
MYCMA_2162: tRNA-Met [K14230]
MYCMA_0411: tRNA-Phe [K14231]
MYCMA_0207: tRNA-Pro [K14232]
MYCMA_0867: tRNA-Pro [K14232]
MYCMA_1285: tRNA-Pro [K14232]
MYCMA_0128: tRNA-Ser [K14233]
MYCMA_0133: tRNA-Ser [K14233]
MYCMA_0145: tRNA-Ser [K14233]
MYCMA_0151: tRNA-Ser [K14233]
MYCMA_0244: tRNA-Thr [K14234]
MYCMA_0354: tRNA-Thr [K14234]
MYCMA_2163: tRNA-Thr [K14234]
MYCMA_2159: tRNA-Trp [K14235]
MYCMA_2171: tRNA-Tyr [K14236]
MYCMA_07790: tRNA-Val [K14237]
MYCMA_07795: tRNA-Val [K14237]
MYCMA_0977: tRNA-Val [K14237]
MYCMA_1842: glutamyl-tRNA amidotransferase subunit
MYCMA_1837: aspartyl/glutamyl-tRNA amidotransferase subunit
MYCMA_06475: glutamyl-tRNA amidotransferase subunit
